Citric acid cycle in Staphylococcus epidermidis VCU120
Subsystem of AGORA2 Staphylococcus epidermidis VCU120, a genome-scale metabolic model of Staphylococcus epidermidis VCU120, version 2.01. It holds 21 reactions and 29 genes.

1. aconitase (half-reaction A, Citrate hydro-lyase), EC 4.2.1.3
   Citrate ⇌ cis-Aconitate + Water  (cytosol)
   Genes: unknown gene and (SEVCU120_RS09620 or acnA [WP_002487711.1])

2. aconitase (half-reaction B, Isocitrate hydro-lyase), EC 4.2.1.3
   cis-Aconitate + Water ⇌ Isocitrate  (cytosol)
   Genes: unknown gene and (acnA [WP_002487711.1] or SEVCU120_RS09620)

3. Isocitrate Dehydrogenase (NADP), EC 1.1.1.42
   Isocitrate + Nicotinamide adenine dinucleotide phosphate → 2-Oxoglutarate + Carbon dioxide + Nicotinamide adenine dinucleotide phosphate - reduced  (cytosol)
   Genes: 904337.3.2114_7.peg

4. 2-oxoglutarate synthase (rev), EC 1.2.7.3
   Carbon dioxide + Reduced ferredoxin + Succinyl-CoA ⇌ 2-Oxoglutarate + Coenzyme A + Oxidized ferredoxin + proton  (cytosol)
   Genes: 904337.3.524_14.peg

5. 2-oxoglutarate dehydrogenase, EC 1.2.4.2
   2-Oxoglutarate + proton + Thiamine diphosphate → 3-Carboxy-1-hydroxypropyl-ThPP + Carbon dioxide  (cytosol)
   Genes: 904337.3.238_12.peg or 904337.3.239_11.peg

6. 3-Carboxy-1-hydroxypropyl-ThPP:lipoamide, EC 1.2.4.2
   3-Carboxy-1-hydroxypropyl-ThPP + lipoamide ⇌ S-Succinyldihydrolipoamide + Thiamine diphosphate  (cytosol)
   Genes: 904337.3.238_12.peg or 904337.3.239_11.peg

7. Oxaloacetate synthase, reversible, EC 2.3.3.1, 2.3.3.3, 4.1.3.7
   Citrate + Coenzyme A + proton ⇌ Acetyl-CoA + Water + Oxaloacetate  (cytosol)
   Genes: 904337.3.2115.peg

8. Malate Dehydrogenase, EC 1.1.1.299, 1.1.1.37
   L-malate + Nicotinamide adenine dinucleotide ⇌ proton + Nicotinamide adenine dinucleotide - reduced + Oxaloacetate  (cytosol)
   Genes: 904337.3.1680_38.peg

9. ITP oxaloacetate carboxy lyase adding ITP phosphoenolpyruvate forming, irreversible
   ITP(3-) + Oxaloacetate → Carbon dioxide + IDP(3-) + Phosphoenolpyruvate  (cytosol)
   Genes: SEVCU120_RS08945 or WP_001830125.1

10. phosphoenolpyruvate carboxykinase, EC 4.1.1.49
   ATP + Oxaloacetate → ADP + Carbon dioxide + Phosphoenolpyruvate  (cytosol)
   Genes: 904337.3.2199_20.peg

11. succinate dehyrdogenase, EC 1.3.99.1
   Flavin adenine dinucleotide reduced + Ubiquinone-8 ⇌ Flavin adenine dinucleotide oxidized + Ubiquinol-8  (cytosol)
   Genes: ((SEVCU120_RS08710 or sdhA [WP_001830193.1]) and SEVCU120_RS08715) or SEVCU120_RS08705

12. fumarate reductase, EC 1.3.99.1
   Fumarate + Ubiquinol-8 → Ubiquinone-8 + Succinate  (cytosol)

13. succinate dehydrogenase
   Flavin adenine dinucleotide oxidized + Succinate → Flavin adenine dinucleotide reduced + Fumarate  (cytosol)
   Genes: (SEVCU120_RS08710 or sdhA [WP_001830193.1]) and SEVCU120_RS08715 and SEVCU120_RS08705

14. Fumarase, EC 4.2.1.2
   Fumarate + Water ⇌ L-malate  (cytosol)
   Genes: 904337.3.2233_36.peg

15. (S)-Malate:FAD oxidoreductase, irreversible
   Flavin adenine dinucleotide oxidized + L-malate → Flavin adenine dinucleotide reduced + Oxaloacetate  (cytosol)
   Genes: WP_002456641.1 or SEVCU120_RS11350 or SEVCU120_RS11720 or SEVCU120_RS06880 or lqo [WP_001829441.1] or SEVCU120_RS06675

16. Malate dehydrogenase (ubiquinone 8 as acceptor), EC 1.1.5.4
   L-malate + Ubiquinone-8 → Oxaloacetate + Ubiquinol-8  (cytosol)
   Genes: 904337.3.1023_40.peg or 904337.3.105_40.peg

17. Malate dehydrogenase (menaquinone 8 as acceptor), EC 1.1.5.4
   L-malate + Menaquinone 8 → Menaquinol 8 + Oxaloacetate  (cytosol)
   Genes: 904337.3.1023_40.peg or 904337.3.105_40.peg

18. succinate dehydrogenase (irreversible), EC 1.3.5.2
   Ubiquinone-8 + Succinate → Fumarate + Ubiquinol-8  (cytosol)
   Genes: 904337.3.646_28.peg or 904337.3.647_27.peg or 904337.3.648_32.peg

19. succinate dehydrogenase (irreversible) (menaquinone8)
   Menaquinone 8 + Succinate → Fumarate + Menaquinol 8  (cytosol)
   Genes: 904337.3.646_28.peg or 904337.3.647_27.peg or 904337.3.648_32.peg

20. succinyl-CoA synthetase (ADP-forming), EC 6.2.1.5
   ATP + Coenzyme A + Succinate ⇌ ADP + hydrogenphosphate + Succinyl-CoA  (cytosol)
   Genes: 904337.3.565_20.peg or 904337.3.566_21.peg

21. succinyl-CoA:enzyme N6-(dihydrolipoyl)lysine S-succinyltransferase, irreversible
   dihydrolipoamide + Succinyl-CoA → S-Succinyldihydrolipoamide + Coenzyme A  (cytosol)
   Genes: 904337.3.238_12.peg or 904337.3.239_11.peg